One subsystem of AGORA2 Helicobacter pylori Hp A 14, a genome-scale metabolic model of Helicobacter pylori Hp A 14, version 2.01: 8 reactions and 14 genes.
Reactions are grouped by the subsystem they have in other AGORA2 strains.

1. Acetyl-CoA:carbon-dioxide ligase (ADP-forming), EC 6.4.1.2
   Acetyl-CoA + Carboxybiotin-carboxyl-carrier protein => Holocarboxylase (biotin covalent bound to Lys residue of apoC) + Malonyl-CoA  (cytoplasm)
   Genes: AYS46_RS04520 and AYS46_RS03760

2. Acyl-CoA hydrolase
   Acyl coenzyme A + H2O <=> R total + CoA + 2 H+  (cytoplasm)
   Genes: AYS46_RS03495

3. (R)-Acetoin racemase
   (R)-Acetoin <=> (S)-Acetoin  (cytoplasm)
   Genes: WP_000861481.1 or AYS46_RS07055

4. (S)-alpha-hydroxyglutarate dehydrogenase
   NAD+ + (S)-2-Hydroxyglutarate <=> 2-Oxoglutarate + H+ + NADH  (cytoplasm)
   Genes: AYS46_RS00315 or WP_000285147.1

5. alcohol dehydrogenase (glycerol), EC 1.1.1.1
   D-Glyceraldehyde + H+ + NADH <=> Glycerol + NAD+  (cytoplasm)
   Genes: AYS46_RS05010

6. Hydroxyacylglutathione Hydrolase, EC 3.1.2.6
   H2O + (R)-S-lactoylglutathionate(1-) => Reduced glutathione + H+ + D-lactate  (cytoplasm)
   Genes: AYS46_RS02455

7. Pyruvate-flavodoxin oxidoreductase (EC 1.2.7.-), EC 1.2.7.1
   Acetyl-CoA + CO2 + Reduced ferredoxin <=> CoA + Oxidized ferredoxin + H+ + Pyruvate  (cytoplasm)
   Genes: AYS46_RS05030 or AYS46_RS05045 or AYS46_RS05040 or AYS46_RS05035

8. 2-aceto-2-hydroxybutanoate synthase, EC 2.2.1.6
   2-Oxobutanoate + H+ + Pyruvate => (S)-2-Aceto-2-hydroxybutanoate + CO2  (cytoplasm)
   Genes: WP_000751003.1

Subsystem: Pyruvate metabolism